Cardiolipin Biosynthesis CL(i-14:0/15:0/i-18:0/a-25:0) (SMP0233222)

Organism: Homo sapiens
Category: Metabolite Pathway / Metabolic

Reactions among these elements
1. Dihydroxyacetone phosphate + NADH => Glycerol 3-phosphate + NAD; catalyst: Glycerol-3-phosphate dehydrogenase [NAD(+)], cytoplasmic (GPD1)
2. Isotetradecanoyl-CoA + Glycerol 3-phosphate => Coenzyme A + LysoPA(i-14:0/0:0); catalyst: Glycerol-3-phosphate acyltransferase (GPAM)

Proteins
Glycerol-3-phosphate dehydrogenase [NAD(+)], cytoplasmic (GPD1, P21695); 1-Acyl-sn-glycerol-3-phosphate acyltransferase epsilon (AGPAT5, Q9NUQ2); Phosphatidate cytidylyltransferase 2 (CDS2, O95674); CDP-diacylglycerol--glycerol-3-phosphate 3-phosphatidyltransferase, mitochondrial (PGS1, Q32NB8); Phosphatidylglycerophosphatase and protein-tyrosine phosphatase 1 (PTPMT1, Q8WUK0); Cardiolipin synthase (CRLS1, Q9UJA2); Glycerol-3-phosphate acyltransferase

Genes in the diagram
GPAM

Metabolites
CDP-DG(i-18:0/a-25:0); Coenzyme A; Cytidine monophosphate; Cytidine triphosphate; Dihydroxyacetone phosphate; Glycerol 3-phosphate; Hydrogen Ion; Isotetradecanoyl-CoA; LysoPA(i-14:0/0:0); NAD; NADH; Pentadecanoyl-CoA; PG(16:0/16:0); Phosphate; Pyrophosphate; Water

Description
Cardiolipin (CL) is an important component of the inner mitochondrial membrane where it constitutes about 20% of the total lipid composition. It is essential for the optimal function of numerous enzymes that are involved in mitochondrial energy metabolism (Wikipedia). Cardiolipin biosynthesis occurs mainly in the mitochondria, but there also exists an alternative synthesis route for CDP-diacylglycerol that takes place in the endoplasmic reticulum. This second route may supplement this pathway. All membrane-localized enzymes are coloured dark green in the image. First, dihydroxyacetone phosphate (or glycerone phosphate) from glycolysis is used by the cytosolic enzyme glycerol-3-phosphate dehydrogenase [NAD(+)] to synthesize sn-glycerol 3-phosphate. Second, the mitochondrial outer membrane enzyme glycerol-3-phosphate acyltransferase esterifies an acyl-group to the sn-1 position of sn-glycerol 3-phosphate to form 1-acyl-sn-glycerol 3-phosphate (lysophosphatidic acid or LPA). Third, the enzyme 1-acyl-sn-glycerol-3-phosphate acyltransferase converts LPA into phosphatidic acid (PA or 1,2-diacyl-sn-glycerol 3-phosphate) by esterifying an acyl-group to the sn-2 position of the glycerol backbone. PA is then transferred to the inner mitochondrial membrane to continue cardiolipin synthesis. Fourth, magnesium-dependent phosphatidate cytidylyltransferase catalyzes the conversion of PA into CDP-diacylglycerol. Fifth, CDP-diacylglycerol--glycerol-3-phosphate 3-phosphatidyltransferase synthesizes phosphatidylglycerophosphate (PGP). Sixth, phosphatidylglycerophosphatase and protein-tyrosine phosphatase dephosphorylates PGP to form phosphatidylglycerol (PG). Last, cardiolipin synthase catalyzes the synthesis of cardiolipin by transferring a phosphatidyl group from a second CDP-diacylglycerol to PG. It requires a divalent metal cation cofactor.

References
PMID 16678169, PMID 21173190, PMID 22409430, PMID 16460752, PMID 24549054, PMID 7772607, PMID 14702039, PMID 17974005